One subsystem of universal_model_io (krotlkpt/D_glgC_FBA), a genome-scale metabolic model of an organism or community that the file does not name: 14 reactions.
The model file names no subsystems; reactions are grouped by the subsystem or pathway that their identifiers have in BiGG, VMH, KEGG or MetaCyc, so a group may be only a fragment of its pathway.

- (S)-3-Methyl-2-oxopentanoate + L-Glutamate => 2-Oxoglutarate + L-Isoleucine in the cytosol. Branched-chain-amino-acid transaminase, no gene assigned.
- 2-Oxoglutarate + D-Alanine => D-Glutamate + Pyruvate in the cytosol. D-alanine transaminase (EC 2.6.1.21), no gene assigned. Rhea http://identifiers.org/rhea/15872.
- Isovaleryl-CoA + Phosphate => Coenzyme A + 4 H+ + Propanoyl phosphate in the cytosol. PTA2E, no gene assigned.
- ADP C10H12N5O10P2 + Propanoyl phosphate => ATP C10H12N5O13P3 + Isovalerate in the cytosol. IPPT, no gene assigned.
- 3-Methyl-2-oxobutanoate + Coenzyme A + Oxidized ferredoxin => CO2 + Reduced ferredoxin + H+ + Isobutyryl-CoA in the cytosol. VOR2bE, no gene assigned.
- Isobutyryl-CoA + Phosphate => Coenzyme A + Isobutanoylphosphate in the cytosol. PIBT, no gene assigned.
- ADP C10H12N5O10P2 + H+ + Isobutanoylphosphate => ATP C10H12N5O13P3 + Isobutyric acid in the cytosol. SR3, no gene assigned.
- H+ + Nicotinamide adenine dinucleotide - reduced + D-Proline + Selenoprotein => 5-aminopentanoate + Nicotinamide adenine dinucleotide + Proton motive force in the cytosol. SR1_1, no gene assigned.
- Acetyl-CoA + CO2 + Nicotinamide adenine dinucleotide + Nicotinamide adenine dinucleotide phosphate - reduced + Proton motive force => Coenzyme A + L-Malate + Nicotinamide adenine dinucleotide - reduced + Nicotinamide adenine dinucleotide phosphate in the cytosol. SR6, no gene assigned.
- 2 methylbutyraldehyde C5H10O + Coenzyme A + Nicotinamide adenine dinucleotide => 3 H+ + Isobutyryl-CoA + Nicotinamide adenine dinucleotide - reduced in the cytosol. SR4, no gene assigned.
- Glycine betaine + Phosphate + Reduced thioredoxin => Acetyl phosphate + H2O + Trimethylamine + Oxidized thioredoxin in the cytosol. SR5, no gene assigned.
- (S)-3-Methyl-2-oxopentanoate + Coenzyme A + 4 H+ + Nicotinamide adenine dinucleotide => CO2 + 2-methylbutanoyl-CoA + Nicotinamide adenine dinucleotide - reduced in the cytosol. OIVD2E, no gene assigned.
- 2-methylbutanoyl-CoA + Phosphate => Coenzyme A + 3 H+ + 2-methylbutanoyl-phosphate in the cytosol. M2BCT, no gene assigned.
- ADP C10H12N5O10P2 + 2-methylbutanoyl-phosphate => ATP C10H12N5O13P3 + 2-Methylbutyric acid in the cytosol. OAKGB, no gene assigned.

Subsystem: Stickland Reaction